One subsystem of AGORA2 Escherichia coli 2762100, a genome-scale metabolic model of Escherichia coli 2762100, version 2.01: 17 reactions and 18 genes.

- ATP + 5-Phospho-alpha-D-ribose 1-diphosphate → Diphosphate + 1-(5-Phosphoribosyl)-ATP in the cytosol. ATP phosphoribosyltransferase (EC 2.4.2.17), encoded by 1116013.3.2227_1.peg. MetaNetX MNXR68424.
- H2O + 1-(5-Phosphoribosyl)-ATP → H+ + Diphosphate + 1-(5-Phosphoribosyl)-AMP in the cytosol. phosphoribosyl-ATP pyrophosphatase (EC 3.6.1.31), encoded by 1116013.3.2234_5_4.peg. MetaNetX MNXR4426.
- H2O + 1-(5-Phosphoribosyl)-AMP → 1-(5-Phosphoribosyl)-5-[(5-phosphoribosylamino)methylideneamino]imidazole-4-carboxamide in the cytosol. phosphoribosyl-AMP cyclohydrolase (EC 3.5.4.19), encoded by 1116013.3.2234_5_4.peg. MetaNetX MNXR4424.
- 1-(5-Phosphoribosyl)-5-[(5-phosphoribosylamino)methylideneamino]imidazole-4-carboxamide ⇌ 5-[(5-phospho-1-deoxyribulos-1-ylamino)methylideneamino]-1-(5-phosphoribosyl)imidazole-4-carboxamide in the cytosol. 1-(5-phosphoribosyl)-5-[(5-phosphoribosylamino)methylideneamino)imidazole-4-carboxamide isomerase (EC 5.3.1.16), encoded by 1116013.3.2232_6.peg. MetaNetX MNXR4439.
- L-glutamine + 5-[(5-phospho-1-deoxyribulos-1-ylamino)methylideneamino]-1-(5-phosphoribosyl)imidazole-4-carboxamide → 5-Amino-1-(5-Phospho-D-ribosyl)imidazole-4-carboxamide + D-erythro-1-(Imidazol-4-yl)glycerol 3-phosphate + L-glutamate + H+ in the cytosol. Imidazole-glycerol-3-phosphate synthase (EC 2.4.2.-), encoded by 1116013.3.2231_7.peg. MetaNetX MNXR31741.
- D-erythro-1-(Imidazol-4-yl)glycerol 3-phosphate → H2O + 3-(Imidazol-4-yl)-2-oxopropyl phosphate in the cytosol. imidazoleglycerol-phosphate dehydratase (EC 4.2.1.19), encoded by 1116013.3.2230_11_8.peg. MetaNetX MNXR3090.
- 2-Oxoglutarate + L-Histidinol phosphate ⇌ L-glutamate + 3-(Imidazol-4-yl)-2-oxopropyl phosphate in the cytosol. Histidinol-phosphate aminotransferase (EC 2.6.1.9), encoded by 1116013.3.2229_9.peg. MetaNetX MNXR31722.
- H2O + L-Histidinol phosphate → L-Histidinol + phosphate in the cytosol. histidinol-phosphatase (EC 3.1.3.15), encoded by 1116013.3.2230_11_8.peg. MetaNetX MNXR2969.
- H2O + L-Histidinol + 2 NAD+ → 3 H+ + L-histidine + 2 NADH in the cytosol. histidinol dehydrogenase (EC 1.1.1.23), encoded by 1116013.3.2228_15.peg. MetaNetX MNXR2968.
- H+ + L-histidine → CO2 + Histamine in the cytosol. Histidine Decarboxylase (EC 4.1.1.22, 4.1.1.28), encoded by WP_001385005.1 or EC2762100_RS03505. Rhea 20843; KEGG R01167; MetaNetX MNXR100581.
- L-Histidinol + NAD+ ⇌ H+ + L-Histidinal + NADH in the cytosol. L-histidinol:NAD+ oxidoreductase, encoded by (WP_005758883.1 or EC2762100_RS13895) or (EC2762100_RS13895 or WP_005758883.1). MetaNetX MNXR58251.
- H2O + L-Histidinal + NAD+ → 2 H+ + L-histidine + NADH in the cytosol. L-histidinal:NAD+ oxidoreductase, encoded by (EC2762100_RS13895 or WP_005758883.1) or (WP_005758883.1 or EC2762100_RS13895). MetaNetX MNXR59227.
- H2O + imidazole-4-acetaldehyde + NAD+ → 2 H+ + imidazol-4-ylacetate + NADH in the cytosol. Imidazole Acetaldeyde Dehydrogenase (EC 1.2.1.3), encoded by WP_000115937.1 or WP_000153502.1 or WP_000183980.1. Rhea 31062; KEGG R04065; MetaNetX MNXR95745.
- H2O + Indole-3-acetamide → indole-3-acetate + Ammonium in the cytosol. iad[c] amidohydrolase (EC 3.5.1.4), encoded by EC2762100_RS22975. MetaNetX MNXR81679.
- 4-Imidazolone-5-propanoate + H2O → N-Formimidoyl-L-glutamate + H+ in the cytosol. Imidazolonepropionase (EC 3.5.2.7), encoded by WP_071598289.1. Rhea 23663; KEGG R02288; MetaNetX MNXR100896.
- N-Formimidoyl-L-glutamate + H2O + H+ → Formamide + L-glutamate in the cytosol. formimidoylglutamase (EC 3.5.3.8), encoded by EC2762100_RS03305. MetaNetX MNXR33152.
- H2O + N-Formyl-L-aspartate ⇌ L-aspartate + Formate in the cytosol. N-Formyl-L-aspartate amidohydrolase, encoded by EC2762100_RS15495.

Subsystem: Histidine metabolism